Inorganic polyphosphates metabolism in an organism or community that the file does not name
Subsystem of SRR9219953.asm1 (Gibbons-Lab/2021_microbiome_course_data), a genome-scale metabolic model of an organism or community that the file does not name. It holds 3 reactions and 2 genes.
The model file names no subsystems; reactions are grouped by the subsystem or pathway that their identifiers have in BiGG, VMH, KEGG or MetaCyc, so a group may be only a fragment of its pathway.

- H2O + Diphosphate → 2 Phosphate + H+ in the cytosol. Inorganic diphosphatase, encoded by k141_104_25.
- 47 GDP + Polyphosphate 50 → 47 GTP + Inorganic triphosphate in the cytosol. Polyphosphate utilization  GDP dependent, encoded by k141_53_110.
- 47 ATP + Inorganic triphosphate ⇌ 47 ADP + Polyphosphate 50 in the cytosol. Polyphosphate kinase  PolyP synthesis, encoded by k141_53_110.